Microbial metabolism in diverse environments - Sinorhizobium sp. RAC02 (part 1 of 3)
KEGG pathway six01120
Organism: Sinorhizobium sp. RAC02 (Prokaryotes > Bacteria > Alphaproteobacteria > Sinorhizobium)
Projected from a reference pathway through KEGG orthologs, so not all of it need apply to this organism.
Class: Pathway map

## Pentose phosphate pathway (Pentose phosphate cycle) (module M00004, complete in this genome)
1) beta-D-Glucose 6-phosphate <=> D-Glucono-1,5-lactone 6-phosphate. beta-D-Glucose 6-phosphate + NADP+ <=> D-Glucono-1,5-lactone 6-phosphate + NADPH + H+ (R02736, EC 1.1.1.363, 1.1.1.49). Catalysed by glucose-6-phosphate 1-dehydrogenase: zwf (BSY16_2465). Alternatively: beta-D-Glucose 6-phosphate + NAD+ <=> D-Glucono-1,5-lactone 6-phosphate + NADH + H+ (R10907, EC 1.1.1.363). Catalysed by glucose-6-phosphate 1-dehydrogenase: zwf.
2) D-Glucono-1,5-lactone 6-phosphate <=> 6-Phospho-D-gluconate. D-Glucono-1,5-lactone 6-phosphate + H2O <=> 6-Phospho-D-gluconate (R02035, EC 3.1.1.31). Catalysed by 6-phosphogluconolactonase: pgl (BSY16_2466); 6-phosphogluconolactonase: BSY16_4118.
3) 6-Phospho-D-gluconate <=> D-Ribulose 5-phosphate. 6-Phospho-D-gluconate + NADP+ <=> D-Ribulose 5-phosphate + CO2 + NADPH + H+ (R01528, EC 1.1.1.44). Catalysed by 6-phosphogluconate dehydrogenase: gnd (BSY16_818). Alternatively: 6-Phospho-D-gluconate + NAD+ <=> D-Ribulose 5-phosphate + CO2 + NADH + H+ (R10221, EC 1.1.1.343). Catalysed by 6-phosphogluconate dehydrogenase: gnd.
4) D-Ribulose 5-phosphate <=> D-Xylulose 5-phosphate (R01529, EC 5.1.3.1). Catalysed by ribulose-phosphate 3-epimerase: rpe (BSY16_1352).
5) From the product of step 3: D-Ribulose 5-phosphate <=> D-Ribose 5-phosphate. D-Ribose 5-phosphate <=> D-Ribulose 5-phosphate (R01056, EC 5.3.1.6). Catalysed by ribose 5-phosphate isomerase A: rpiA (BSY16_879).
6) D-Ribose 5-phosphate + D-Xylulose 5-phosphate <=> Sedoheptulose 7-phosphate + D-Glyceraldehyde 3-phosphate. Sedoheptulose 7-phosphate + D-Glyceraldehyde 3-phosphate <=> D-Ribose 5-phosphate + D-Xylulose 5-phosphate (R01641, EC 2.2.1.1). Catalysed by transketolase: tkt (BSY16_3913), BSY16_4811, BSY16_4812.
7) Sedoheptulose 7-phosphate + D-Glyceraldehyde 3-phosphate <=> D-Erythrose 4-phosphate + D-Fructose 6-phosphate (R08575, EC 2.2.1.2). Catalysed by transaldolase: tal (BSY16_3920).
8) D-Erythrose 4-phosphate + D-Xylulose 5-phosphate <=> D-Fructose 6-phosphate + D-Glyceraldehyde 3-phosphate. D-Fructose 6-phosphate + D-Glyceraldehyde 3-phosphate <=> D-Erythrose 4-phosphate + D-Xylulose 5-phosphate (R01067, EC 2.2.1.1). Catalysed by transketolase: tkt, BSY16_4811, BSY16_4812.
9) D-Fructose 6-phosphate <=> alpha-D-Glucose 6-phosphate. alpha-D-Glucose 6-phosphate <=> D-Fructose 6-phosphate (R13199, EC 5.3.1.9). Catalysed by glucose-6-phosphate isomerase: BSY16_2720.
10) alpha-D-Glucose 6-phosphate <=> beta-D-Glucose 6-phosphate (R02739, EC 5.3.1.9). Catalysed by glucose-6-phosphate isomerase: BSY16_2720.

## Denitrification, nitrate => nitrogen (module M00529, complete in this genome)
1) Nitrate <=> Nitrite. Nitrite + Acceptor + H2O <=> Nitrate + Reduced acceptor (R00798, EC 1.7.99.-). Catalysed by assimilatory nitrate reductase catalytic subunit: BSY16_4454; nitrate reductase (cytochrome): napA (BSY16_4434); nitrate reductase (cytochrome), electron transfer subunit: napB (BSY16_4435).
  Alternative to step 1: Nitrate => Nitrite. 2 Ferrocytochrome + Nitrate <=> 2 Ferricytochrome + Nitrite + H2O (R03071, EC 1.9.6.1). Catalysed by nitrate reductase (cytochrome): napA.
2) Nitrite <=> Nitric oxide. Nitric oxide + H2O + Ferricytochrome c <=> Nitrite + Ferrocytochrome c + H+ (R00783, EC 1.7.2.1). Catalysed by nitrite reductase (NO-forming): nirK (BSY16_4428). Alternatively: Nitric oxide + H2O + Oxidized azurin <=> Nitrite + Reduced azurin + H+ (R00785, EC 1.7.2.1). Catalysed by nitrite reductase (NO-forming): nirK.
3) Nitric oxide <=> Nitrous oxide. 2 Nitric oxide + 2 Ferrocytochrome c + 2 H+ <=> Nitrous oxide + 2 Ferricytochrome c + H2O (R00294, EC 1.7.2.5). Catalysed by nitric oxide reductase subunit C: BSY16_4418; nitric oxide reductase subunit B: BSY16_4419.
4) Nitrous oxide <=> Nitrogen. Nitrogen + 2 Ferricytochrome c + H2O <=> Nitrous oxide + 2 Ferrocytochrome c + 2 H+ (R02804, EC 1.7.2.4). Catalysed by nitrous-oxide reductase: nosZ (BSY16_5564).

## Entner-Doudoroff pathway, glucose-6P => glyceraldehyde-3P + pyruvate (module M00008, complete in this genome)
1) beta-D-Glucose 6-phosphate <=> D-Glucono-1,5-lactone 6-phosphate. Reaction R02736 (zwf), as in step 1 of module M00004.
2) D-Glucono-1,5-lactone 6-phosphate <=> 6-Phospho-D-gluconate. Reaction R02035 (pgl, BSY16_4118), as in step 2 of module M00004.
3) 6-Phospho-D-gluconate <=> 2-Dehydro-3-deoxy-6-phospho-D-gluconate. 6-Phospho-D-gluconate <=> 2-Dehydro-3-deoxy-6-phospho-D-gluconate + H2O (R02036, EC 4.2.1.12). Catalysed by phosphogluconate dehydratase: edd (BSY16_2467).
4) 2-Dehydro-3-deoxy-6-phospho-D-gluconate <=> D-Glyceraldehyde 3-phosphate + Pyruvate (R05605, EC 4.1.2.14). Catalysed by 2-dehydro-3-deoxyphosphogluconate aldolase / (4S)-4-hydroxy-2-oxoglutarate aldolase: eda (BSY16_3790).

## Ectoine degradation, ectoine => aspartate (module M00919, complete in this genome)
1) Ectoine <=> N(alpha)-Acetyl-L-2,4-diaminobutyrate. Ectoine + H2O <=> N(alpha)-Acetyl-L-2,4-diaminobutyrate (R09800, EC 3.5.4.44). Catalysed by ectoine hydrolase: eutD (BSY16_5544).
2) N(alpha)-Acetyl-L-2,4-diaminobutyrate <=> L-2,4-Diaminobutanoate. N(alpha)-Acetyl-L-2,4-diaminobutyrate + H2O <=> L-2,4-Diaminobutanoate + Acetate (R09801, EC 3.5.1.125). Catalysed by N2-acetyl-L-2,4-diaminobutanoate deacetylase: eutE (BSY16_5543).
3) L-2,4-Diaminobutanoate <=> L-Aspartate 4-semialdehyde. L-Glutamate + L-Aspartate 4-semialdehyde <=> 2-Oxoglutarate + L-2,4-Diaminobutanoate (R06977, EC 2.6.1.76). Catalysed by L-2,4-diaminobutyrate transaminase: BSY16_5555.
4) L-Aspartate 4-semialdehyde <=> L-Aspartate. L-Aspartate 4-semialdehyde + NAD+ + H2O <=> L-Aspartate + NADH + H+ (R09805, EC 1.2.1.-). Catalysed by aspartate-semialdehyde dehydrogenase: BSY16_5554.

## Assimilatory nitrate reduction, nitrate => ammonia (module M00531, complete in this genome)
1) Nitrate <=> Nitrite. Reaction R00798 (BSY16_4454, napA, napB), as in step 1 of module M00529.
2) Nitrite <=> Ammonia. Ammonia + 3 NAD+ + 2 H2O <=> Nitrite + 3 NADH + 3 H+ (R00787, EC 1.7.1.4). Catalysed by nitrite reductase [NAD(P)H] small subunit: nirD (BSY16_4453); nitrite reductase [NAD(P)H] large subunit: nirB (BSY16_4452). Alternatively: Ammonia + 3 NADP+ + 2 H2O <=> Nitrite + 3 NADPH + 3 H+ (R00789, EC 1.7.1.4). Catalysed by nitrite reductase [NAD(P)H] small subunit: nirD; nitrite reductase [NAD(P)H] large subunit: nirB.

## CAM (Crassulacean acid metabolism), light (module M00169, complete in this genome)
1) (S)-Malate <=> Pyruvate + CO2. (S)-Malate + NADP+ <=> Pyruvate + CO2 + NADPH + H+ (R00216, EC 1.1.1.40). Catalysed by malate dehydrogenase (oxaloacetate-decarboxylating)(NADP+): tme (BSY16_2783), tme (BSY16_5905), dme (BSY16_901).
2) Pyruvate <=> Phosphoenolpyruvate. ATP + Pyruvate + Orthophosphate <=> AMP + Phosphoenolpyruvate + Diphosphate (R00206, EC 2.7.9.1). Catalysed by pyruvate, orthophosphate dikinase: ppdK (BSY16_2025).

## Reductive pentose phosphate cycle (Calvin cycle) (module M00165, partly present)
1) CO2 + D-Ribulose 1,5-bisphosphate <=> 3-Phospho-D-glycerate. Reaction R00024. No gene is listed for this step.
2) 3-Phospho-D-glycerate <=> 3-Phospho-D-glyceroyl phosphate. ATP + 3-Phospho-D-glycerate <=> ADP + 3-Phospho-D-glyceroyl phosphate (R01512, EC 2.7.2.3). Catalysed by phosphoglycerate kinase: BSY16_3911.
3) 3-Phospho-D-glyceroyl phosphate <=> D-Glyceraldehyde 3-phosphate. D-Glyceraldehyde 3-phosphate + Orthophosphate + NAD+ <=> 3-Phospho-D-glyceroyl phosphate + NADH + H+ (R01061, EC 1.2.1.12). Catalysed by glyceraldehyde 3-phosphate dehydrogenase (phosphorylating): gap (BSY16_3912).
4) D-Glyceraldehyde 3-phosphate <=> Glycerone phosphate (R01015, EC 5.3.1.1). Catalysed by triosephosphate isomerase (TIM): tpiA (BSY16_1045).
5) D-Glyceraldehyde 3-phosphate + Glycerone phosphate <=> D-Fructose 1,6-bisphosphate. D-Fructose 1,6-bisphosphate <=> Glycerone phosphate + D-Glyceraldehyde 3-phosphate (R01068, EC 4.1.2.13). Catalysed by fructose-bisphosphate aldolase, class I: BSY16_4323; fructose-bisphosphate aldolase, class II: fba (BSY16_4871).
6) D-Fructose 1,6-bisphosphate <=> D-Fructose 6-phosphate. Reaction R00762. No gene is listed for this step.
7) D-Fructose 6-phosphate + D-Glyceraldehyde 3-phosphate <=> D-Erythrose 4-phosphate + D-Xylulose 5-phosphate. Reaction R01067 (tkt, BSY16_4811, BSY16_4812), as in step 8 of module M00004.
8) D-Erythrose 4-phosphate + Glycerone phosphate <=> Sedoheptulose 1,7-bisphosphate. Sedoheptulose 1,7-bisphosphate <=> Glycerone phosphate + D-Erythrose 4-phosphate (R01829, EC 4.1.2.13). Catalysed by fructose-bisphosphate aldolase, class I: BSY16_4323; fructose-bisphosphate aldolase, class II: fba.
9) From the product of step 7: D-Erythrose 4-phosphate + D-Fructose 6-phosphate <=> Sedoheptulose 7-phosphate + D-Glyceraldehyde 3-phosphate. Reaction R08575 (tal), as in step 7 of module M00004.
10) From the product of step 8: Sedoheptulose 1,7-bisphosphate <=> Sedoheptulose 7-phosphate. Reaction R01845. No gene is listed for this step.
11) Sedoheptulose 7-phosphate + D-Glyceraldehyde 3-phosphate <=> D-Ribose 5-phosphate + D-Xylulose 5-phosphate. Reaction R01641 (tkt, BSY16_4811, BSY16_4812), as in step 6 of module M00004.
12) D-Ribose 5-phosphate <=> D-Ribulose 5-phosphate. Reaction R01056 (rpiA), as in step 5 of module M00004.
13) From the product of step 11: D-Xylulose 5-phosphate <=> D-Ribulose 5-phosphate. Reaction R01529 (rpe), as in step 4 of module M00004.
14) D-Ribulose 5-phosphate <=> D-Ribulose 1,5-bisphosphate. Reaction R01523. No gene is listed for this step.

## Reductive citrate cycle (Arnon-Buchanan cycle) (module M00173, partly present)
1) Acetyl-CoA <=> Pyruvate. Reaction R01196 or R10866. No gene is listed for this step.
2) Pyruvate <=> Phosphoenolpyruvate. Reaction R00206 (ppdK), as in step 2 of module M00169.
3) Phosphoenolpyruvate <=> Oxaloacetate. Reaction R00345. No gene is listed for this step.
  Alternative to steps 2-3: Pyruvate <=> Oxaloacetate. ATP + Pyruvate + HCO3- <=> ADP + Orthophosphate + Oxaloacetate (R00344, EC 6.4.1.1). Catalysed by pyruvate carboxylase: pyc (BSY16_3285).
4) Oxaloacetate <=> (S)-Malate. (S)-Malate + NAD+ <=> Oxaloacetate + NADH + H+ (R00342, EC 1.1.1.37). Catalysed by malate dehydrogenase: mdh (BSY16_3422).
5) (S)-Malate <=> Fumarate. (S)-Malate <=> Fumarate + H2O (R01082, EC 4.2.1.2). Catalysed by fumarate hydratase, class II: fumC (BSY16_875).
6) Fumarate <=> Succinate. Quinone + Succinate <=> Hydroquinone + Fumarate (R02164, EC 1.3.5.1). Catalysed by succinate dehydrogenase flavoprotein subunit: sdhA (BSY16_3416); succinate dehydrogenase iron-sulfur subunit: BSY16_3418; succinate dehydrogenase cytochrome b subunit: sdhC (BSY16_3414); succinate dehydrogenase membrane anchor subunit: sdhD (BSY16_3415).
7) Succinate <=> Succinyl-CoA. ATP + Succinate + CoA <=> ADP + Orthophosphate + Succinyl-CoA (R00405, EC 6.2.1.5). Catalysed by succinyl-CoA synthetase alpha subunit: sucD (BSY16_3424); succinyl-CoA synthetase beta subunit: sucC (BSY16_3423).
8) Succinyl-CoA <=> 2-Oxoglutarate. Reaction R01197. No gene is listed for this step.
9) 2-Oxoglutarate <=> Isocitrate. Isocitrate + NADP+ <=> 2-Oxoglutarate + CO2 + NADPH + H+ (R00267, EC 1.1.1.42). Catalysed by isocitrate dehydrogenase: BSY16_1381.
10) Isocitrate <=> cis-Aconitate. Isocitrate <=> cis-Aconitate + H2O (R01900, EC 4.2.1.3). Catalysed by aconitate hydratase: acnA (BSY16_3289), BSY16_4993.
11) cis-Aconitate <=> Citrate. Citrate <=> cis-Aconitate + H2O (R01325, EC 4.2.1.3). Catalysed by aconitate hydratase: acnA, BSY16_4993.
12) Citrate <=> (3S)-Citryl-CoA. Reaction R01322. No gene is listed for this step.
13) (3S)-Citryl-CoA <=> Oxaloacetate + Acetyl-CoA. Reaction R00354. No gene is listed for this step.

## Phenylacetate degradation, phenylaxetate => acetyl-CoA/succinyl-CoA (module M00878, partly present)
1) Phenylacetic acid <=> Phenylacetyl-CoA. ATP + Phenylacetic acid + CoA <=> AMP + Diphosphate + Phenylacetyl-CoA (R02539, EC 6.2.1.30). Catalysed by phenylacetate-CoA ligase: paaF (BSY16_3720).
2) Phenylacetyl-CoA <=> 2-(1,2-Epoxy-1,2-dihydrophenyl)acetyl-CoA. Phenylacetyl-CoA + Oxygen + NADPH + H+ <=> 2-(1,2-Epoxy-1,2-dihydrophenyl)acetyl-CoA + H2O + NADP+ (R09838, EC 1.14.13.149). Catalysed by ring-1,2-phenylacetyl-CoA epoxidase subunit PaaA: BSY16_3711, BSY16_3716; ring-1,2-phenylacetyl-CoA epoxidase subunit PaaB: BSY16_3712; ring-1,2-phenylacetyl-CoA epoxidase subunit PaaC: BSY16_3713; ring-1,2-phenylacetyl-CoA epoxidase subunit PaaD: paaJ (BSY16_3714); ring-1,2-phenylacetyl-CoA epoxidase subunit PaaE: BSY16_3715.
3) 2-(1,2-Epoxy-1,2-dihydrophenyl)acetyl-CoA <=> 2-Oxepin-2(3H)-ylideneacetyl-CoA (R09837, EC 5.3.3.18). Catalysed by 2-(1,2-epoxy-1,2-dihydrophenyl)acetyl-CoA isomerase: paaB (BSY16_3722).
4) 2-Oxepin-2(3H)-ylideneacetyl-CoA <=> 3-Oxo-5,6-dehydrosuberyl-CoA semialdehyde. 2-Oxepin-2(3H)-ylideneacetyl-CoA + H2O <=> 3-Oxo-5,6-dehydrosuberyl-CoA semialdehyde (R09836, EC 3.3.2.12). Catalysed by oxepin-CoA hydrolase / 3-oxo-5,6-dehydrosuberyl-CoA semialdehyde dehydrogenase: paaN (BSY16_3717).
5) 3-Oxo-5,6-dehydrosuberyl-CoA semialdehyde <=> 3-Oxo-5,6-dehydrosuberyl-CoA. 3-Oxo-5,6-dehydrosuberyl-CoA semialdehyde + NADP+ + H2O <=> 3-Oxo-5,6-dehydrosuberyl-CoA + NADPH + H+ (R09820, EC 1.2.1.91). Catalysed by oxepin-CoA hydrolase / 3-oxo-5,6-dehydrosuberyl-CoA semialdehyde dehydrogenase: paaN.
6) 3-Oxo-5,6-dehydrosuberyl-CoA <=> 5-Carboxy-2-pentenoyl-CoA. 3-Oxo-5,6-dehydrosuberyl-CoA + CoA <=> 5-Carboxy-2-pentenoyl-CoA + Acetyl-CoA (R09839, EC 2.3.1.223). Catalysed by 2-(1,2-epoxy-1,2-dihydrophenyl)acetyl-CoA isomerase: paaB.
7) 5-Carboxy-2-pentenoyl-CoA <=> (3S)-3-Hydroxyadipyl-CoA. 5-Carboxy-2-pentenoyl-CoA + H2O <=> (3S)-3-Hydroxyadipyl-CoA (R06942, EC 4.2.1.17). Catalysed by enoyl-CoA hydratase: BSY16_2810; 3-hydroxyacyl-CoA dehydrogenase / enoyl-CoA hydratase / 3-hydroxybutyryl-CoA epimerase: BSY16_2683.
8) (3S)-3-Hydroxyadipyl-CoA <=> 3-Oxoadipyl-CoA. (3S)-3-Hydroxyadipyl-CoA + NAD+ <=> 3-Oxoadipyl-CoA + NADH + H+ (R06941, EC 1.1.1.157, 1.1.1.35). Catalysed by 3-hydroxybutyryl-CoA dehydrogenase: BSY16_3486; 3-hydroxyacyl-CoA dehydrogenase / enoyl-CoA hydratase / 3-hydroxybutyryl-CoA epimerase: BSY16_2683.
9) 3-Oxoadipyl-CoA <=> Succinyl-CoA. Succinyl-CoA + Acetyl-CoA <=> CoA + 3-Oxoadipyl-CoA (R00829, EC 2.3.1.174). Catalysed by 3-oxoadipyl-CoA thiolase: pcaF (BSY16_2902), pcaF (BSY16_3710).

## Lysine degradation, bacteria, L-lysine => D-lysine => succinate (module M00960, partly present)
1) L-Lysine <=> D-Lysine. Reaction R00460. No gene is listed for this step.
2) D-Lysine <=> 6-Amino-2-oxohexanoate (R13034). Catalysed by D-lysine oxidase: BSY16_3257, BSY16_454.
3) 6-Amino-2-oxohexanoate => Delta1-Piperideine-2-carboxylate. 6-Amino-2-oxohexanoate <=> Delta1-Piperideine-2-carboxylate + H2O (R04175). Non-enzymatic.
4) Delta1-Piperideine-2-carboxylate <=> L-Pipecolate. L-Pipecolate + NADP+ <=> Delta1-Piperideine-2-carboxylate + NADPH + H+ (R02203, EC 1.5.1.21). Catalysed by delta1-piperideine-2-carboxylate reductase: BSY16_2976.
5) L-Pipecolate <=> (S)-2,3,4,5-Tetrahydropyridine-2-carboxylate. (S)-2,3,4,5-Tetrahydropyridine-2-carboxylate <=> L-Pipecolate (R08414). Catalysed by L-pipecolate oxidase: BSY16_3265, BSY16_4800.
6) (S)-2,3,4,5-Tetrahydropyridine-2-carboxylate => L-2-Aminoadipate 6-semialdehyde. Reaction R02317. No gene is listed for this step.
7) L-2-Aminoadipate 6-semialdehyde <=> L-2-Aminoadipate (R13037). Catalysed by L-aminoadipate-semialdehyde dehydrogenase: BSY16_3261.
8) L-2-Aminoadipate <=> 2-Oxoadipate. Reaction R01939. No gene is listed for this step.
9) 2-Oxoadipate <=> (R)-2-Hydroxyglutarate. 2-Oxoadipate + Oxygen <=> (R)-2-Hydroxyglutarate + CO2 (R13011, EC 1.13.11.93). Catalysed by 2-oxoadipate dioxygenase/decarboxylase: BSY16_3263.
10) (R)-2-Hydroxyglutarate <=> 2-Oxoglutarate (R13036, EC 1.1.-.-). Catalysed by (R)-2-hydroxyglutarate dehydrogenase: BSY16_4942.
11) 2-Oxoglutarate <=> Succinate. Reaction R12216. No gene is listed for this step.

## Galacturonate degradation, bacteria, galacturonate => pyruvate + glyceraldehyde-3P (module M00631, partly present)
1) D-Galacturonate <=> D-Tagaturonate. Reaction R01983. No gene is listed for this step.
2) D-Tagaturonate <=> D-Altronate. D-Altronate + NAD+ <=> D-Tagaturonate + NADH + H+ (R02555, EC 1.1.1.58). Catalysed by tagaturonate reductase: BSY16_3157, BSY16_5681.
3) D-Altronate <=> 2-Dehydro-3-deoxy-D-gluconate. Reaction R01540. No gene is listed for this step.
4) 2-Dehydro-3-deoxy-D-gluconate <=> 2-Dehydro-3-deoxy-6-phospho-D-gluconate. ATP + 2-Dehydro-3-deoxy-D-gluconate <=> ADP + 2-Dehydro-3-deoxy-6-phospho-D-gluconate (R01541, EC 2.7.1.45). Catalysed by 2-dehydro-3-deoxygluconokinase: BSY16_269.
5) 2-Dehydro-3-deoxy-6-phospho-D-gluconate <=> Pyruvate + D-Glyceraldehyde 3-phosphate. Reaction R05605 (eda), as in step 4 of module M00008.

## Catechol ortho-cleavage, catechol => 3-oxoadipate (module M00568, partly present)
1) Catechol <=> cis,cis-Muconate. Catechol + Oxygen <=> cis,cis-Muconate (R00817, EC 1.13.11.1). Catalysed by catechol 1,2-dioxygenase: BSY16_5914.
2) cis,cis-Muconate <=> (S)-5-Oxo-2,5-dihydrofuran-2-acetate. Reaction R06989. No gene is listed for this step.
3) (S)-5-Oxo-2,5-dihydrofuran-2-acetate <=> 2-Oxo-2,3-dihydrofuran-5-acetate. Reaction R06990. No gene is listed for this step.
4) 2-Oxo-2,3-dihydrofuran-5-acetate <=> 3-Oxoadipate. 2-Oxo-2,3-dihydrofuran-5-acetate + H2O <=> 3-Oxoadipate (R02991, EC 3.1.1.24). Catalysed by 3-oxoadipate enol-lactonase: pcaD (BSY16_2892).

## Further reactions
  Acetyl-CoA <=> Malonyl-CoA. ATP + Acetyl-CoA + HCO3- <=> ADP + Orthophosphate + Malonyl-CoA (R00742, EC 6.4.1.2). Catalysed by acetyl-CoA carboxylase, biotin carboxylase subunit: accC (BSY16_1485), BSY16_5252; acetyl-CoA carboxylase carboxyl transferase subunit alpha: accA (BSY16_3523); acetyl-CoA carboxylase carboxyl transferase subunit beta: accD (BSY16_3141); acetyl-CoA carboxylase biotin carboxyl carrier protein: accB (BSY16_1484), BSY16_5251; acetyl-CoA/propionyl-CoA/long-chain acyl-CoA carboxylase, biotin carboxylase, biotin carboxyl carrier protein: BSY16_5233.
  3-Hydroxypropionyl-CoA <=> Propenoyl-CoA. 3-Hydroxypropionyl-CoA <=> Propenoyl-CoA + H2O (R03045, EC 4.2.1.17). Catalysed by enoyl-CoA hydratase: BSY16_2810; 3-hydroxyacyl-CoA dehydrogenase / enoyl-CoA hydratase / 3-hydroxybutyryl-CoA epimerase: BSY16_2683.
  Propenoyl-CoA <=> Propanoyl-CoA. Propanoyl-CoA + NADP+ <=> Propenoyl-CoA + NADPH + H+ (R00919, EC 1.3.1.-). Catalysed by acrylyl-CoA reductase (NADPH): BSY16_3561.
  Propanoyl-CoA <=> (S)-Methylmalonyl-CoA. ATP + Propanoyl-CoA + HCO3- <=> ADP + Orthophosphate + (S)-Methylmalonyl-CoA (R01859, EC 6.4.1.3). Catalysed by propionyl-CoA carboxylase alpha subunit: BSY16_1301; propionyl-CoA carboxylase beta subunit: BSY16_1311; acetyl-CoA/propionyl-CoA/long-chain acyl-CoA carboxylase, biotin carboxylase, biotin carboxyl carrier protein: BSY16_5233.
  (S)-Methylmalonyl-CoA <=> (R)-Methylmalonyl-CoA. (R)-Methylmalonyl-CoA <=> (S)-Methylmalonyl-CoA (R02765, EC 5.1.99.1). Catalysed by methylmalonyl-CoA/ethylmalonyl-CoA epimerase: mce (BSY16_1534).
  (R)-Methylmalonyl-CoA <=> Succinyl-CoA (R00833, EC 5.4.99.2). Catalysed by methylmalonyl-CoA mutase: BSY16_1953, BSY16_1954.
  3-Methylfumaryl-CoA <=> (3S)-Citramalyl-CoA. 3-Methylfumaryl-CoA + H2O <=> (3S)-Citramalyl-CoA (R09282, EC 4.2.1.153). Catalysed by 3-methylfumaryl-CoA hydratase: BSY16_6076.
  Crotonoyl-CoA <=> (S)-3-Hydroxybutanoyl-CoA. (S)-3-Hydroxybutanoyl-CoA <=> Crotonoyl-CoA + H2O (R03026, EC 4.2.1.17). Catalysed by enoyl-CoA hydratase: BSY16_2810; 3-hydroxyacyl-CoA dehydrogenase / enoyl-CoA hydratase / 3-hydroxybutyryl-CoA epimerase: BSY16_2683.
  (S)-3-Hydroxybutanoyl-CoA <=> Acetoacetyl-CoA. (S)-3-Hydroxybutanoyl-CoA + NAD+ <=> Acetoacetyl-CoA + NADH + H+ (R01975, EC 1.1.1.35). Catalysed by 3-hydroxyacyl-CoA dehydrogenase / enoyl-CoA hydratase / 3-hydroxybutyryl-CoA epimerase: BSY16_2683; 3-hydroxyacyl-CoA dehydrogenase: BSY16_3729, BSY16_4358, BSY16_5692.
  Acetoacetyl-CoA <=> Acetyl-CoA. 2 Acetyl-CoA <=> CoA + Acetoacetyl-CoA (R00238, EC 2.3.1.9). Catalysed by acetyl-CoA C-acetyltransferase: BSY16_2088, BSY16_2680, phbA (BSY16_3379), BSY16_5678.
  Catechol <=> 2-Hydroxymuconate semialdehyde. Catechol + Oxygen <=> 2-Hydroxymuconate semialdehyde (R00816, EC 1.13.11.2). Catalysed by catechol 2,3-dioxygenase: BSY16_1911.
  2-Hydroxymuconate <=> gamma-Oxalocrotonate (R03966, EC 5.3.2.6). Catalysed by 4-oxalocrotonate tautomerase: dmpI (BSY16_2984), BSY16_334, BSY16_5568, dmpI (BSY16_6116).
  4-Methylcatechol <=> 2-Hydroxy-5-methyl-cis,cis-muconic semialdehyde. 4-Methylcatechol + Oxygen <=> 2-Hydroxy-5-methyl-cis,cis-muconic semialdehyde (R05295, EC 1.13.11.2). Catalysed by catechol 2,3-dioxygenase: BSY16_1911.
  2-Hydroxy-5-methyl-cis,cis-muconate <=> 2-Oxo-5-methyl-cis-muconate (R05389, EC 5.3.2.6). Catalysed by 4-oxalocrotonate tautomerase: dmpI, BSY16_334, BSY16_5568.
  Acetoacetyl-CoA <=> (R)-3-Hydroxybutanoyl-CoA. (R)-3-Hydroxybutanoyl-CoA + NADP+ <=> Acetoacetyl-CoA + NADPH + H+ (R01977, EC 1.1.1.36). Catalysed by acetoacetyl-CoA reductase: phbB (BSY16_3380).
  (2S)-Ethylmalonyl-CoA <=> (2R)-Ethylmalonyl-CoA (R09979, EC 5.1.99.1). Catalysed by methylmalonyl-CoA/ethylmalonyl-CoA epimerase: mce.
  Oxaloacetate + Acetyl-CoA <=> Citrate. Citrate + CoA <=> Acetyl-CoA + H2O + Oxaloacetate (R00351, EC 2.3.3.1). Catalysed by citrate synthase: gltA (BSY16_1204).
  Isocitrate <=> Oxalosuccinate. Isocitrate + NADP+ <=> Oxalosuccinate + NADPH + H+ (R01899, EC 1.1.1.42). Catalysed by isocitrate dehydrogenase: BSY16_1381.
  Oxalosuccinate <=> 2-Oxoglutarate. Oxalosuccinate <=> 2-Oxoglutarate + CO2 (R00268, EC 1.1.1.42). Catalysed by isocitrate dehydrogenase: BSY16_1381.
  2-Oxoglutarate <=> L-Glutamate. L-Glutamate + NADP+ + H2O <=> 2-Oxoglutarate + Ammonia + NADPH + H+ (R00248, EC 1.4.1.13, 1.4.1.4). Catalysed by glutamate dehydrogenase (NADP+): BSY16_4817; glutamate synthase (NADPH) large chain: BSY16_3864; glutamate synthase (NADPH) small chain: gltD (BSY16_3865).
  5-Oxopentanoate <=> Glutarate. 5-Oxopentanoate + NAD+ + H2O <=> Glutarate + NADH + H+ (R02401, EC 1.2.1.20). Catalysed by succinate-semialdehyde dehydrogenase / glutarate-semialdehyde dehydrogenase: BSY16_3158, BSY16_4303, BSY16_4415, BSY16_4781, BSY16_5220, BSY16_5691, BSY16_6001.
  (S)-2-Hydroxyglutarate <=> 2-Oxoglutarate. (S)-2-Hydroxyglutarate + Quinone <=> 2-Oxoglutarate + Hydroquinone (R12217, EC 1.1.5.13). Catalysed by (S)-2-hydroxyglutarate dehydrogenase: BSY16_4329, BSY16_4770.
  Glutarate <=> Glutaryl-CoA. Glutarate + Succinyl-CoA <=> Glutaryl-CoA + Succinate (R13035, EC 2.8.3.-). Catalysed by glutaryl-CoA transferase: BSY16_588.
  Glutaryl-CoA <=> Crotonoyl-CoA. Glutaryl-CoA + Electron-transferring flavoprotein <=> Crotonoyl-CoA + Reduced electron-transferring flavoprotein + CO2 (R02488, EC 1.3.8.6). Catalysed by glutaryl-CoA dehydrogenase: BSY16_1813.
  Glycine <=> L-Serine. 5,10-Methylenetetrahydrofolate + Glycine + H2O <=> Tetrahydrofolate + L-Serine (R00945, EC 2.1.2.1). Catalysed by glycine hydroxymethyltransferase: BSY16_1630.
  Hydroxypyruvate <=> D-Glycerate. D-Glycerate + NAD+ <=> Hydroxypyruvate + NADH + H+ (R01388, EC 1.1.1.26, 1.1.1.81). Catalysed by glyoxylate reductase: BSY16_3034; glyoxylate/hydroxypyruvate reductase: BSY16_3020.
  D-Glycerate <=> 2-Phospho-D-glycerate. D-Glycerate + ATP <=> 2-Phospho-D-glycerate + ADP (R08572, EC 2.7.1.165). Catalysed by glycerate 2-kinase: BSY16_4836; glycerate 2-kinase: BSY16_3074, BSY16_3739.
  2-Phospho-D-glycerate <=> Phosphoenolpyruvate. 2-Phospho-D-glycerate <=> Phosphoenolpyruvate + H2O (R00658, EC 4.2.1.11). Catalysed by enolase 1/2/3: eno (BSY16_1056).
  trans-Cinnamate <=> cis-3-(3-Carboxyethenyl)-3,5-cyclohexadiene-1,2-diol. trans-Cinnamate + Oxygen + NADH + H+ <=> cis-3-(3-Carboxyethenyl)-3,5-cyclohexadiene-1,2-diol + NAD+ (R06783, EC 1.14.12.19). Catalysed by 3-phenylpropionate/trans-cinnamate dioxygenase ferredoxin reductase component: BSY16_219, BSY16_2202, BSY16_4248, BSY16_4858; 3-phenylpropionate/trans-cinnamate dioxygenase ferredoxin component: BSY16_218, BSY16_4253, BSY16_4856.
  Acetyl phosphate <=> Acetyl-CoA. Acetyl-CoA + Orthophosphate <=> CoA + Acetyl phosphate (R00230, EC 2.3.1.8). Catalysed by phosphate acetyltransferase: pta (BSY16_5821).
  Acetate <=> Acetyl-CoA. ATP + Acetate + CoA <=> AMP + Diphosphate + Acetyl-CoA (R00235, EC 6.2.1.1). Catalysed by acetyl-CoA synthetase: acs (BSY16_3186), BSY16_3470.
  Formate + Tetrahydrofolate <=> 10-Formyltetrahydrofolate. Tetrahydrofolate + Formate + ATP <=> ADP + Orthophosphate + 10-Formyltetrahydrofolate (R00943, EC 6.3.4.3). Catalysed by formate--tetrahydrofolate ligase: BSY16_302.
  10-Formyltetrahydrofolate <=> 5,10-Methenyltetrahydrofolate. 5,10-Methenyltetrahydrofolate + H2O <=> 10-Formyltetrahydrofolate + H+ (R01655, EC 3.5.4.9). Catalysed by methylenetetrahydrofolate dehydrogenase (NADP+) / methenyltetrahydrofolate cyclohydrolase: BSY16_2475, BSY16_4246, BSY16_5795.
  5,10-Methenyltetrahydrofolate <=> 5,10-Methylenetetrahydrofolate. 5,10-Methylenetetrahydrofolate + NADP+ <=> 5,10-Methenyltetrahydrofolate + NADPH (R01220, EC 1.5.1.5). Catalysed by methylenetetrahydrofolate dehydrogenase (NADP+) / methenyltetrahydrofolate cyclohydrolase: BSY16_2475, BSY16_4246, BSY16_5795.
  5,10-Methylenetetrahydrofolate <=> 5-Methyltetrahydrofolate. 5-Methyltetrahydrofolate + NAD+ <=> 5,10-Methylenetetrahydrofolate + NADH + H+ (R07168, EC 1.5.1.54). Catalysed by methylenetetrahydrofolate reductase (NADH): metF (BSY16_595), BSY16_756.
  5-Aminopentanal <=> 5-Aminopentanoate. 5-Aminopentanal + NAD+ + H2O <=> 5-Aminopentanoate + NADH + H+ (R12215, EC 1.2.1.19). Catalysed by aminobutyraldehyde dehydrogenase: BSY16_532.
  Naphthalene <=> cis-1,2-Dihydronaphthalene-1,2-diol. Naphthalene + Oxygen + NADH + H+ <=> cis-1,2-Dihydronaphthalene-1,2-diol + NAD+ (R02968, EC 1.14.12.12). Catalysed by naphthalene 1,2-dioxygenase ferredoxin reductase component: BSY16_5589.
  2,5-Dihydroxypyridine <=> N-Formylmaleamic acid. 2,5-Dihydroxypyridine + Oxygen <=> N-Formylmaleamic acid (R09125, EC 1.13.11.9). Catalysed by 2,5-dihydroxypyridine 5,6-dioxygenase: BSY16_4976.
  Maleic acid <=> Fumarate (R01087, EC 5.2.1.1). Catalysed by maleate isomerase: eutA (BSY16_5547).
